Oxidative phosphorylation - Xanthomonas citri pv. citri MN12
KEGG pathway xcm00190
Organism: Xanthomonas citri pv. citri MN12 (Prokaryotes > Bacteria > other Gammaproteobacteria > Xanthomonas)
Genes are placed on KEGG's reference pathway by orthology. The organism may not use every step.
Class: Metabolism > Energy metabolism

## Reactions
Succinate + Quinone => Fumarate + Hydroquinone. Quinone + Succinate <=> Hydroquinone + Fumarate (R02164, EC 1.3.5.1). Catalysed by succinate dehydrogenase flavoprotein subunit: J164_02224; succinate dehydrogenase iron-sulfur subunit: J164_02226; succinate dehydrogenase cytochrome b subunit: J164_02222; succinate dehydrogenase membrane anchor subunit: J164_02223.
Ubiquinone + NADH + H+ => Ubiquinol + NAD+. Ubiquinone + NADH + H+ + 4 H+ <=> Ubiquinol + NAD+ + 4 H+ (R11945, EC 7.1.1.2). Catalysed by NADH-quinone oxidoreductase subunit A: J164_02867; NADH-quinone oxidoreductase subunit B: J164_02866; NADH-quinone oxidoreductase subunit C: J164_02865; NADH-quinone oxidoreductase subunit D: J164_02864; NADH-quinone oxidoreductase subunit E: J164_02863; NADH-quinone oxidoreductase subunit F: J164_02862; NADH-quinone oxidoreductase subunit G: J164_02861; NADH-quinone oxidoreductase subunit H: J164_02860; NADH-quinone oxidoreductase subunit I: J164_02859; NADH-quinone oxidoreductase subunit J: J164_02858; NADH-quinone oxidoreductase subunit K: J164_02857; NADH-quinone oxidoreductase subunit L: J164_02856; NADH-quinone oxidoreductase subunit M: J164_02855; NADH-quinone oxidoreductase subunit N: J164_02854.

## Other genes on the map
J164_03973: NADH dehydrogenase, FAD-containing subunit [K03885; EC 1.6.5.9]
J164_02619: ubiquinol-cytochrome c reductase, iron-sulfur subunit [K00411; EC 7.1.1.8]
J164_02618: Cytochrome b subunit of the bc complex [K00412]
J164_02617: Cytochrome c1 [K00413]
J164_04030: protoheme IX farnesyltransferase [K02257; EC 2.5.1.141]
J164_01399: cytochrome bo3 quinol oxidase subunit 4 [K02300]
J164_04035: Heme/copper-type cytochrome/quinol oxidase, subunit 3 [K02276; EC 7.1.1.9]
J164_04038: cytochrome c oxidase, subunit I [K02274; EC 7.1.1.9]
J164_04039: cytochrome c oxidase, subunit II [K02275; EC 7.1.1.9]
J164_04036: Cytochrome oxidase assembly factor [K02258]
J164_04031: Uncharacterized protein required for cytochrome oxidase assembly [K02259; EC 1.17.99.9]
J164_01398: cytochrome bo3 quinol oxidase subunit 3 [K02299]
J164_01397: cytochrome bo3 quinol oxidase subunit 1 apoprotein [K02298; EC 7.1.1.3]
J164_01396: cytochrome bo3 quinol oxidase subunit 2 [K02297; EC 7.1.1.3]
J164_02495: cytochrome bd-I ubiquinol oxidase subunit 1 apoprotein [K00425; EC 7.1.1.7]
J164_03143: cytochrome bd-I ubiquinol oxidase subunit 1 apoprotein [K00425; EC 7.1.1.7]
J164_03888: cytochrome bd-I ubiquinol oxidase subunit 1 apoprotein [K00425; EC 7.1.1.7]
J164_02496: cytochrome bd-I ubiquinol oxidase subunit 2 apoprotein [K00426; EC 7.1.1.7]
J164_03142: cytochrome bd-I ubiquinol oxidase subunit 2 apoprotein [K00426; EC 7.1.1.7]
J164_03889: cytochrome bd-I ubiquinol oxidase subunit 2 apoprotein [K00426; EC 7.1.1.7]
J164_02497: cyd operon protein YbgT [K00424; EC 7.1.1.7]
J164_01826: Cytochrome c2 [K08738]
J164_03809: proton translocating ATP synthase, F1 alpha subunit [K02111; EC 7.1.2.2, 7.2.2.1]
J164_03807: ATP synthase F1 subcomplex beta subunit [K02112; EC 7.1.2.2, 7.2.2.1]
J164_03808: ATP synthase F1 subcomplex gamma subunit [K02115]
J164_03810: ATP synthase F1 subcomplex delta subunit [K02113]
J164_03806: ATP synthase F1 subcomplex epsilon subunit [K02114]
J164_03813: ATP synthase F0 subcomplex A subunit [K02108]
J164_03811: ATP synthase, F0 subunit b [K02109]
J164_03812: ATP synthase, F0 subunit c [K02110]
J164_03602: Inorganic pyrophosphatase [K01507; EC 3.6.1.1]
J164_01163: polyphosphate kinase 1 [K00937; EC 2.7.4.1]
J164_01063: transcriptional regulator [K22468; EC 2.7.4.34]

## Modules complete in this genome
Cytochrome bd ubiquinol oxidase (M00153)
NADH:quinone oxidoreductase, prokaryotes (M00144)
Succinate dehydrogenase, prokaryotes (M00149)
Cytochrome bc1 complex respiratory unit (M00151)
Cytochrome c oxidase, prokaryotes (M00155)
Cytochrome o ubiquinol oxidase (M00417)
F-type ATPase, prokaryotes and chloroplasts (M00157)
